One subsystem of 873533.3 (emmamglass/ProbioticsAndWomensHealth), a genome-scale metabolic model of Hoylesella oralis ATCC 33269: 4 reactions and 9 genes.
The model file names no subsystems; reactions are grouped by the subsystem or pathway that their identifiers have in BiGG, VMH, KEGG or MetaCyc, so a group may be only a fragment of its pathway.
Identifiers like tav:G4V39_07670 are KEGG genes, often of other species, which seem to stand in for this genome's matching genes.

1. Cytosol Aminopeptidase, EC 3.4.11.1, 3.4.11.2, 3.4.11.23
   R-S-Cysteinylglycine + H2O ⇌ R-S-Alanine + Glycine  (cytosol)
   Genes: tav:G4V39_07670 or sphn:BV902_04680 or poc:NCTC13071_00239 or asx:CDL62_03600 or peo:AS203_08595

2. L-cysteinylglycine dipeptidase, EC 3.4.11.1, 3.4.11.2, 3.4.11.23
   Cys-Gly + H2O ⇌ Glycine + L-Cysteine  (cytosol)
   Genes: tav:G4V39_07670 or sphn:BV902_04680 or poc:NCTC13071_00239 or asx:CDL62_03600 or peo:AS203_08595

3. Glutathione Reductase (Nadph), EC 1.6.4.2, 1.8.1.7
   NADPH + Oxidized glutathione + H+ ⇌ NADP + 2 GSH  (cytosol)
   Genes: llm:llmg_2331

4. GLUTATHIONE PEROXIDASE 6, EC 1.11.1.9
   H2O2 + 2 GSH → 2 H2O + Oxidized glutathione  (cytosol)
   Genes: lgz:NCTC10812_01900 or tfo:BFO_1338 or poc:NCTC13071_00275

Genes: llm:llmg_2331, tav:G4V39_07670, sphn:BV902_04680, poc:NCTC13071_00239, asx:CDL62_03600, peo:AS203_08595, lgz:NCTC10812_01900, tfo:BFO_1338, poc:NCTC13071_00275

Subsystem: Glutathione metabolism